Path2Models BMID000000140890: Novobiocin biosynthesis
Organism: Chlamydophila pneumoniae TW-183
1 reaction and 2 genes.
The model assigns no subsystems; reactions are grouped by the KEGG pathway of their KEGG reaction, so a group may be only a fragment of its pathway. Arrows are two-way because the pipeline did not curate directions.

reaction | equation | compartment | EC | gene rule | PMID
MNXR32524_i: L-tyrosine:2-oxoglutarate aminotransferase | 2-oxoglutarate + L-tyrosine zwitterion ⇌ 3-(4-hydroxyphenyl)pyruvate + L-glutamate | intracellular | 2.6.1.1, 2.6.1.5, 2.6.1.57, 2.6.1.9 | CPB_RS03815 [CpB0768] or MetaCyc_GH4N_791_MONOMER | -

Genes: CPB_RS03815, MetaCyc_GH4N_791_MONOMER